One subsystem of SRR9220488.asm1 (Gibbons-Lab/2021_microbiome_course_data), a genome-scale metabolic model of an organism or community that the file does not name: 3 reactions and 12 genes.
The model file names no subsystems; reactions are grouped by the subsystem or pathway that their identifiers have in BiGG, VMH, KEGG or MetaCyc, so a group may be only a fragment of its pathway.

1. Potassium transport out via proton antiport
   H+ [extracellular space] + Potassium [cytosol] -> H+ [cytosol] + Potassium [extracellular space]
   Genes: k141_576_11

2. Nitrite transport, extracellular
   Nitrite [cytosol] <-> Nitrite [extracellular space]
   Genes: k141_230_30 or k141_267_178 or k141_393_29 or k141_45_5 or k141_615_48

3. Cation Diffusion Facilitator (Cdf) Tcdb:2.A.4.2.3
   Zinc [extracellular space] -> Zinc [cytosol]
   Genes: k141_231_66 or k141_336_8 or k141_378_218 or k141_380_12 or k141_407_1 or k141_727_13

Subsystem: Channel-type facilitator